Transport, ER in Yarrowia lipolytica
Subsystem of Genome-scale model of Yarrowia lipolytica W29 (Wheeldon-Lab/iyali26_gem), a genome-scale metabolic model of Yarrowia lipolytica. It holds 48 reactions.

- 1D-myo-inositol 1-phosphate [endoplasmic reticulum] <-> 1D-myo-inositol 1-phosphate [cytoplasm]. 1D-myo-inositol 1-phosphate transport, no gene assigned.
- ADP [cytoplasm] <-> ADP [endoplasmic reticulum]. ADP transport, no gene assigned.
- ATP [cytoplasm] <-> ATP [endoplasmic reticulum]. ATP transport, no gene assigned.
- CO2 [cytoplasm] <-> CO2 [endoplasmic reticulum]. CO2 transport, no gene assigned.
- CoA [cytoplasm] <-> CoA [endoplasmic reticulum]. coenzyme A transport, no gene assigned.
- dolichyl phosphate [cytoplasm] <-> dolichyl phosphate [endoplasmic reticulum]. dolichol phosphate transport, no gene assigned.
- ergosta-5,7,22,24(28)-tetraen-3beta-ol [cytoplasm] <-> ergosta-5,7,22,24(28)-tetraen-3beta-ol [endoplasmic reticulum]. ergosta-5,6,22,24,(28)-tetraen-3beta-ol transport, no gene assigned.
- ergosterol [endoplasmic reticulum] <-> ergosterol [cytoplasm]. ergosterol transport, no gene assigned.
- H+_p+1 [cytoplasm] <-> H+_p+1 [endoplasmic reticulum]. H+ diffusion, no gene assigned.
- hexacosanoyl-CoA [cytoplasm] <-> hexacosanoyl-CoA [endoplasmic reticulum]. hexacosanoyl-CoA transport, no gene assigned.
- L-serine [cytoplasm] <-> L-serine [endoplasmic reticulum]. L-serine transport, no gene assigned.
- mannan [cytoplasm] <-> mannan [endoplasmic reticulum]. mannan transport, no gene assigned.
- NADP(+)_C21H28N7O17P3 [cytoplasm] <-> NADP(+)_C21H28N7O17P3 [endoplasmic reticulum]. NADP(+) transport, no gene assigned.
- NADPH [cytoplasm] <-> NADPH [endoplasmic reticulum]. NADPH transport, no gene assigned.
- oxygen [cytoplasm] <-> oxygen [endoplasmic reticulum]. O2 transport, no gene assigned.
- palmitoyl-CoA [cytoplasm] <-> palmitoyl-CoA [endoplasmic reticulum]. palmitoyl-CoA transport, no gene assigned.
- squalene [cytoplasm] <-> squalene [endoplasmic reticulum]. squalene transport, no gene assigned.
- (S)-2,3-epoxysqualene [endoplasmic reticulum] <-> (S)-2,3-epoxysqualene [cytoplasm]. squalene-2,3-epoxide transport, no gene assigned.
- tetracosanoyl-CoA [cytoplasm] <-> tetracosanoyl-CoA [endoplasmic reticulum]. tetracosanoyl-CoA transport, no gene assigned.
- H2O [cytoplasm] <-> H2O [endoplasmic reticulum]. water diffusion, no gene assigned.
- dolichyl D-mannosyl phosphate [endoplasmic reticulum] <-> Dolichyl phosphate D-mannose [cytoplasm]. Dolichyl phosphate D-mannose transport, no gene assigned.
- GDP-mannose [endoplasmic reticulum] <-> GDP-alpha-D-mannose [cytoplasm]. GDP-mannose transport, no gene assigned.
- GDP [cytoplasm] <-> GDP [endoplasmic reticulum]. GDP transport, no gene assigned.
- UMP [cytoplasm] <-> UMP [endoplasmic reticulum]. UMP transport, no gene assigned.
- UDP [cytoplasm] <-> UDP [endoplasmic reticulum]. UDP transport, no gene assigned.
- sphinganine [endoplasmic reticulum] <-> Sphinganine [cytoplasm]. Sphinganine transport, no gene assigned.
- ceramide-1-(C26) [endoplasmic reticulum] <-> Ceramide-1 (Sphinganine:n-C26:0) [cytoplasm]. Ceramide-1 (Sphinganine:n-C26:0) transport, no gene assigned.
- ceramide-1-(C24) [endoplasmic reticulum] <-> Ceramide-1 (Sphinganine:n-C24:0) [cytoplasm]. Ceramide-1 (Sphinganine:n-C24:0) transport, no gene assigned.
- Phytosphingosine [cytoplasm] <-> phytosphingosine [endoplasmic reticulum]. Phytosphingosine transport, no gene assigned.
- ceramide-2-(C24) [endoplasmic reticulum] <-> Ceramide-2 (Phytosphingosine:n-C24:0) [cytoplasm]. Ceramide-2 (Phytosphingosine:n-C24:0) transport, no gene assigned.
- Ceramide-2 (Phytosphingosine:n-C26:0) [cytoplasm] <-> ceramide-2-(C26) [endoplasmic reticulum]. Ceramide-2 (Phytosphingosine:n-C26:0) transport, no gene assigned.
- acetyl-CoA [cytoplasm] <-> Acyl-coA [endoplasmic reticulum]. AC-CoA transport, no gene assigned.
- UDP-glucose [endoplasmic reticulum] <-> UDP-D-glucose [cytoplasm]. UDP-glucose transport, no gene assigned.
- phosphatidate [endosomal membrane] <-> phosphatidate [cytoplasm]. phosphatidate transport, no gene assigned.
- mannosylinositol phosphorylceramide A (C24) [endoplasmic reticulum] <-> mannosylinositol phosphorylceramide A (C24) [cytoplasm]. mannosylinositol phosphorylceramide A (C24)_C54H106NO16P transport, no gene assigned.
- mannosylinositol phosphorylceramide A (C26) [endoplasmic reticulum] <-> mannosylinositol phosphorylceramide A (C26) [cytoplasm]. mannosylinositol phosphorylceramide A (C26)_C56H110NO16P transport, no gene assigned.
- mannosylinositol phosphorylceramide B (C24) [endoplasmic reticulum] <-> mannosylinositol phosphorylceramide B (C24) [cytoplasm]. mannosylinositol phosphorylceramide B (C24)_C54H106NO17P transport, no gene assigned.
- mannosylinositol phosphorylceramide B (C26) [endoplasmic reticulum] <-> mannosylinositol phosphorylceramide B (C26) [cytoplasm]. mannosylinositol phosphorylceramide B (C26)_C56H110NO17P transport, no gene assigned.
- ceramide-3-(C24) [endoplasmic reticulum] <-> Ceramide-3 (Phytosphingosine:n-C24:0OH) [cytoplasm]. Ceramide-3 (Phytosphingosine:n-C24:0OH) trasnport, no gene assigned.
- mannosylinositol phosphorylceramide C (C24) [endoplasmic reticulum] <-> mannosylinositol phosphorylceramide C (C24) [cytoplasm]. mannosylinositol phosphorylceramide C (C24)_C54H106NO18P transport, no gene assigned.
- mannosylinositol phosphorylceramide C (C26) [endoplasmic reticulum] <-> mannosylinositol phosphorylceramide C (C26) [cytoplasm]. mannosylinositol phosphorylceramide C (C26)_C56H110NO18P transport, no gene assigned.
- ceramide-3-(C26) [endoplasmic reticulum] <-> Ceramide-3 (Phytosphingosine:n-C26:0OH) [cytoplasm]. Ceramide-3 (Phytosphingosine:n-C26:0OH)transport, no gene assigned.
- 1,2-Diacyl-sn-glycerol [endoplasmic reticulum] <-> 1,2-Diacyl-sn-glycerol [cytoplasm]. 1,2-Diacyl-sn-glycerol transport, no gene assigned.
- triglyceride [cytoplasm] <-> Triacylglycerol [endoplasmic reticulum]. Triacylglycerol transport, no gene assigned.
- Dolichyl diphosphate [cytoplasm] <-> Dolichyl diphosphate [endoplasmic reticulum]. Dolichyl diphosphate transport, no gene assigned.
- S Adenosyl L methionine [cytoplasm] <-> S-adenosyl-L-methionine [endosomal membrane]. S_Adenosyl_L_methionine transport, no gene assigned.
- S Adenosyl L homocysteine [cytoplasm] <-> S-adenosyl-L-homocysteine [endosomal membrane]. S_Adenosyl_L_homocysteine transport, no gene assigned.
- Dodecanoyl CoA n [cytoplasm] <-> lauroyl-CoA [endosomal membrane]. Dodecanoyl_CoA__n_C120CoA Transport, no gene assigned.